bin_145 (David-Lee86/min-com-choc): bis(guanylyl molybdopterin) cofactor sulfurylation
Organism: an organism or community that the file does not name
3 reactions and 2 genes.

1. RXN-21562
   bis(guanylyl molybdopterin) cofactor + a bis(guanylyl molybdopterin) cofactor chaperone => a [bis(guanylyl molybdopterin) cofactor chaperone]-bis(guanylyl molybdopterin) cofactor  (cytosol)

2. RXN-21550
   a [bis(guanylyl molybdopterin) cofactor chaperone]-bis(guanylyl molybdopterin) cofactor + a [bis(guanylyl molybdopterin) cofactor chaperone]-S-sulfanyl-L-cysteine + a reduced two electron carrier => a [bis(guanylyl molybdopterin) cofactor chaperone]-L-cysteine + sulfo-bis(guanylyl molybdopterin) cofactor + H2O + an oxidized electron carrier  (cytosol)

3. IscS
   L-cysteine + a [bis(guanylyl molybdopterin) cofactor chaperone]-L-cysteine => L-alanine + a [bis(guanylyl molybdopterin) cofactor chaperone]-S-sulfanyl-L-cysteine  (cytosol)
   Genes: (bin_145_contig14_147604_148398_-) or (bin_145_contig14_148476_148817_-)

Genes: bin_145_contig14_147604_148398_-, bin_145_contig14_148476_148817_-